KBase model GCF_000299455.1: Glycerolipid metabolism
Organism: Escherichia coli O104:H4 str. 2011C-3493
3 reactions and 9 genes.
The model file names no subsystems; reactions are grouped by the subsystem or pathway that their identifiers have in BiGG, VMH, KEGG or MetaCyc, so a group may be only a fragment of its pathway.

1. glycerol:NAD+ 2-oxidoreductase, EC 1.1.1.6
   NAD + Glycerol ⇌ NADH + H+ + Glycerone  (cytosol)
   Genes: O3K_18590 and O3K_24100
   KEGG R01034

2. ATP:glycerol 3-phosphotransferase, EC 2.7.1.30
   ATP + Glycerol ⇌ ADP + H+ + Glycerol-3-phosphate  (cytosol)
   Genes: O3K_24235
   KEGG R00847

3. Glycerol:NAD+ oxidoreductase, EC 1.1.1.-, 1.1.1.1, 1.1.1.21
   NAD + Glycerol ⇌ NADH + H+ + D-Glyceraldehyde  (cytosol)
   Genes: O3K_00900 and O3K_22295 and O3K_13105 and O3K_24485 and O3K_14440 and O3K_19845
   KEGG R01036

Genes: O3K_18590, O3K_24100, O3K_24235, O3K_00900, O3K_22295, O3K_13105, O3K_24485, O3K_14440, O3K_19845